A KEGG organism pathway
Organism: Neisseria meningitidis Z2491 (serogroup A) (Prokaryotes > Bacteria > Betaproteobacteria > Neisseria)
Derived from the reference map by orthology, which does not show that the pathway is active here.

Genes:
  NMA0997: putative amino acid permease substrate-binding protein [K02424]
  NMA1737: RNA polymerase sigma factor [K03086]
  NMA0049: RNA polymerase sigma factor [K03092]

Name of this pathway: Flagellar assembly - Neisseria meningitidis Z2491 (serogroup A)
KEGG pathway nma02040
Class: Cellular Processes > Cell motility
